One subsystem of AGORA2 Helicobacter pylori Hp P 16, a genome-scale metabolic model of Helicobacter pylori Hp P 16, version 2.01: 3 reactions and 3 genes.
Reactions are grouped by the subsystem they have in other AGORA2 strains.

reaction | equation | compartment | EC | gene rule | PMID
CMP-N-acetylneuraminate:alpha-N-acetylneuraminyl-2,3-beta-D-galactoside alpha-2,8-N-acetylneuraminyltransferase | CMP-N-acetyl-beta-neuraminate(2-) + alpha-N-acetylneuraminosyl-(2->3)-beta-D-galactosyl-(1->4)-beta-D-glucosylceramide(1-) ⇌ CMP + GD3 + H+ | cytoplasm | - | AYS05_RS02810 | -
CMP-N-acetylneuraminate:alpha-N-acetylneuraminyl-2,3-beta-D-galactoside alpha-2,8-N-acetylneuraminyltransferase | alpha-N-Acetylneuraminyl-2,3-beta-D-galactosyl-R + CMP-N-acetyl-beta-neuraminate(2-) ⇌ alpha-N-Acetylneuraminyl-2,8-alpha-N-acetylneuraminyl-2,3-beta-D- galactosyl-R + CMP + H+ | cytoplasm | - | AYS05_RS02810 | -
UDP-alpha-D-galactose:D-galactosyl-(1->4)-beta-D-glucosyl-R 3-beta-galactosyltransferase | D-Galactosyl-1,4-beta-D-glucosyl-R + UDP-D-galactose(2-) ⇌ D-Galactosyl-1,3-beta-D-galactosyl-1,4-beta-D-glucosyl-R + H+ + UDP | cytoplasm | - | WP_001142221.1 or AYS05_RS04800 | -

Genes: AYS05_RS02810, WP_001142221.1, AYS05_RS04800

Subsystem: N-glycan degradation